filtered-Reactions.tbl (DriesClose/Validation-PaRMMoSaHN): phosphatidylcholine biosynthesis IV
Organism: an organism or community that the file does not name
3 reactions and 1 gene.

1. S-Adenosyl-L-methionine:ethanolamine-phosphate N-methyltransferase, EC 2.1.1.103
   S-Adenosyl-L-methionine + Phosphoethanolamine ⇌ H+ + S-Adenosyl-homocysteine + N-Methylethanolamine phosphate  (cytosol)
   Genes: EABAIN_05290

2. S-Adenosyl-L-methionine:phosphodimethylethanolamine N-methyltransferase, EC 2.1.1.103
   H+ + S-Adenosyl-homocysteine + Phosphocholine → S-Adenosyl-L-methionine + Phosphodimethylethanolamine  (cytosol)
   Genes: EABAIN_05290

3. S-Adenosyl-L-methionine:methylethanolamine phosphate N-methyltransferase, EC 2.1.1.103
   S-Adenosyl-L-methionine + N-Methylethanolamine phosphate → H+ + S-Adenosyl-homocysteine + Phosphodimethylethanolamine  (cytosol)
   Genes: EABAIN_05290